iJO1366 (dn8-bit/Muacc): Histidine Metabolism
Organism: Escherichia coli str. K-12 substr. MG1655
10 reactions and 9 genes.

- alpha-D-Ribose 5-phosphate + ATP <=> AMP + H+ + 5-Phospho-alpha-D-ribose 1-diphosphate in the cytoplasm. phosphoribosylpyrophosphate synthetase (EC 2.7.6.1), encoded by prs [b1207].
- ATP + 5-Phospho-alpha-D-ribose 1-diphosphate => Diphosphate + 1-(5-Phosphoribosyl)-ATP in the cytoplasm. ATP phosphoribosyltransferase (EC 2.4.2.17), encoded by hisG [b2019].
- H2O + 1-(5-Phosphoribosyl)-ATP => Diphosphate + 1-(5-Phosphoribosyl)-AMP + H+ in the cytoplasm. phosphoribosyl-ATP pyrophosphatase (EC 3.6.1.31), encoded by hisI [b2026].
- 1-(5-Phosphoribosyl)-AMP + H2O => 1-(5-Phosphoribosyl)-5-[(5-phosphoribosylamino)methylideneamino]imidazole-4-carboxamide in the cytoplasm. phosphoribosyl-AMP cyclohydrolase (EC 3.5.4.19), encoded by hisI [b2026].
- 1-(5-Phosphoribosyl)-5-[(5-phosphoribosylamino)methylideneamino]imidazole-4-carboxamide <=> 5-[(5-phospho-1-deoxyribulos-1-ylamino)methylideneamino]-1-(5-phosphoribosyl)imidazole-4-carboxamide in the cytoplasm. 1-(5-phosphoribosyl)-5-[(5-phosphoribosylamino)methylideneamino)imidazole-4-carboxamide isomerase (EC 5.3.1.16), encoded by hisA [b2024].
- L-Glutamine + 5-[(5-phospho-1-deoxyribulos-1-ylamino)methylideneamino]-1-(5-phosphoribosyl)imidazole-4-carboxamide => 5-Amino-1-(5-Phospho-D-ribosyl)imidazole-4-carboxamide + H+ + D-erythro-1-(Imidazol-4-yl)glycerol 3-phosphate + L-Glutamate in the cytoplasm. Imidazole-glycerol-3-phosphate synthase (EC 2.4.2.-, 4.1.3.-, 4.3.2.), encoded by hisH [b2023] and hisF [b2025].
- D-erythro-1-(Imidazol-4-yl)glycerol 3-phosphate => 3-(Imidazol-4-yl)-2-oxopropyl phosphate + H2O in the cytoplasm. imidazoleglycerol-phosphate dehydratase (EC 4.2.1.19), encoded by hisB [b2022].
- 3-(Imidazol-4-yl)-2-oxopropyl phosphate + L-Glutamate => L-Histidinol phosphate + 2-Oxoglutarate in the cytoplasm. histidinol-phosphate transaminase (EC 2.6.1.9), encoded by hisC [b2021].
- L-Histidinol phosphate + H2O => L-Histidinol + Phosphate in the cytoplasm. histidinol-phosphatase (EC 3.1.3.15), encoded by hisB [b2022].
- L-Histidinol + 2 NAD+ + H2O => 3 H+ + L-Histidine + 2 NADH in the cytoplasm. histidinol dehydrogenase (EC 1.1.1.23), encoded by hisD [b2020].